Lactobacillus coryniformis subsp. torquens DSM 20004 = KCTC 3535 (Tjmoutinho/Lactobacillus): Nicotinate and nicotinamide metabolism
Organism: Loigolactobacillus coryniformis subsp. torquens DSM 20004 = KCTC 3535
9 reactions and 9 genes.
The model file names no subsystems; reactions are grouped by the subsystem or pathway that their identifiers have in BiGG, VMH, KEGG or MetaCyc, so a group may be only a fragment of its pathway.

1. Nicotinamide amidohydrolase (rxn00938_c), EC 3.5.1.19, 3.5.1.4
   H2O + Nicotinamide -> NH3 + Niacin  (cytosol)
   Genes: 1423822_._7_._peg_._716

2. Nicotinate D-ribonucleotide:diphosphate phosphoribosyltransferase (rxn01265_c), EC 2.4.2.11
   PPi + Nicotinate ribonucleotide <-> PRPP + Niacin  (cytosol)
   Genes: 1423822_._7_._peg_._162

3. Nicotinate-nucleotide:pyrophosphate phosphoribosyltransferase (carboxylating) (rxn02402_c), EC 2.4.2.19
   H+ + PRPP + Quinolinate -> CO2 + PPi + Nicotinate ribonucleotide  (cytosol)
   Genes: 1423822_._7_._peg_._2160

4. ATP:nicotinamide-nucleotide adenylyltransferase (rxn02155_c), EC 2.7.7.1, 2.7.7.18
   ATP + Nicotinate ribonucleotide <-> PPi + Deamido-NAD  (cytosol)
   Genes: 1423822_._7_._peg_._2659 or 1423822_._7_._peg_._2659

5. deamido-NAD+:ammonia ligase (AMP-forming) (rxn00138_c), EC 6.3.1.5, 6.3.5.1
   ATP + NH3 + Deamido-NAD -> NAD + PPi + AMP + 2 H+  (cytosol)
   Genes: 1423822_._7_._peg_._2538

6. ATP:N-ribosylnicotinamide 5'-phosphotransferase (rxn01671_c), EC 2.7.1.22
   ATP + N-Ribosylnicotinamide <-> ADP + H+ + Nicotinamide ribonucleotide  (cytosol)
   Genes: 1423822_._7_._peg_._1333 or 1423822_._7_._peg_._879

7. ATP:nicotinamide-nucleotide adenylyltransferase (rxn00105_c), EC 2.7.7.1, 2.7.7.18
   ATP + Nicotinamide ribonucleotide <-> NAD + PPi  (cytosol)
   Genes: 1423822_._7_._peg_._2659

8. ATP:NAD+ 2'-phosphotransferase (rxn00077_c), EC 2.7.1.23
   ATP + NAD <-> NADP + ADP + H+  (cytosol)
   Genes: 1423822_._7_._peg_._2869

9. 2,6-dihydroxypseudooxynicotinehydrolase (rxn07346_c), EC 3.7.1.-, 3.7.1.19
   H2O + 2,6-Dihydroxypseudooxynicotine <-> H+ + 2,6-Dihydroxypyridine + 4-Methylaminobutyrate  (cytosol)
   Genes: 1423822_._7_._peg_._807

Genes: 1423822_._7_._peg_._2160, 1423822_._7_._peg_._716, 1423822_._7_._peg_._2659, 1423822_._7_._peg_._162, 1423822_._7_._peg_._1333, 1423822_._7_._peg_._879, 1423822_._7_._peg_._2869, 1423822_._7_._peg_._807, 1423822_._7_._peg_._2538